bin15_IDBA_re-assembly_contigs.fa_assembly.RAST.mdl (vicru93/Community-scale-metabolic-modelling-in-AD): genome-scale metabolic model of an organism or community that the file does not name
File bin15_IDBA_re-assembly_contigs.fa_assembly.RAST.mdl.xml in the GitHub repository vicru93/Community-scale-metabolic-modelling-in-AD.

The model has 773 reactions, 778 metabolites and 711 genes. Metabolites by compartment: cytosol 700, extracellular space 78.
The model file names no subsystems; reactions are grouped by the subsystem or pathway that their identifiers have in BiGG, VMH, KEGG or MetaCyc, so a group may be only a fragment of its pathway.

Subsystems (reactions, genes):
- Exchange and demand reactions: 79, 0
- Reactions with no subsystem: 64, 206
- Glycerophospholipid metabolism: 61, 11
- Pyrimidine metabolism: 53, 64
- Purine metabolism: 48, 55
- Transport: 41, 28
- Fatty acid biosynthesis: 35, 23
- Arginine and proline metabolism: 20, 28
- Glycine, serine and threonine metabolism: 16, 31
- Porphyrin and chlorophyll metabolism: 15, 2
- Histidine metabolism: 14, 23
- Alanine, aspartate and glutamate metabolism: 14, 27
- Cysteine and methionine metabolism: 13, 14
- Valine, leucine and isoleucine biosynthesis: 13, 16
- Lysine biosynthesis: 12, 14
- Terpenoid backbone biosynthesis: 12, 10
- Lipopolysaccharide biosynthesis: 12, 4
- Pantothenate and CoA biosynthesis: 10, 12
- Transport, extracellular: 10, 14
- Glycolysis / Gluconeogenesis: 10, 33
- Ubiquinone and other terpenoid-quinone biosynthesis: 10, 4
- One carbon pool by folate: 9, 13
- Transport, Inner Membrane: 8, 8
- Phenylalanine, tyrosine and tryptophan biosynthesis: 8, 12
- Cell Envelope Biosynthesis: 7, 7
- Nicotinate and nicotinamide metabolism: 7, 10
- Peptidoglycan biosynthesis: 7, 6
- Fatty acid elongation: 6, 1
- Inorganic Ion Transport and Metabolism: 6, 4
- Pentose phosphate pathway: 6, 16
- Propanoate metabolism: 6, 22
- Citrate cycle (TCA cycle): 6, 10
- biotin biosynthesis I: 6, 8
- Valine, leucine and isoleucine degradation: 5, 7
- Pyruvate metabolism: 5, 5
- Amino sugar and nucleotide sugar metabolism: 5, 5
- Cofactor and Prosthetic Group Biosynthesis: 5, 0
- Glyoxylate and dicarboxylate metabolism: 4, 7
- Butanoate metabolism: 4, 14
- Lysine degradation: 4, 7
- Nitrogen metabolism: 4, 2
- Transport, Outer Membrane Porin: 4, 2
- Murein Recycling: 3, 8
- D-Glutamine and D-glutamate metabolism: 3, 8
- Folate biosynthesis: 3, 4
- Vitamin B6 metabolism: 3, 6
- Carbon fixation in photosynthetic organisms: 3, 4
- superpathway of chorismate metabolism: 3, 0
- Amino Acid Metabolism: 2, 4
- Cysteine Metabolism: 2, 2
- Taurine and hypotaurine metabolism: 2, 4
- Phenylalanine metabolism: 2, 8
- Methane metabolism: 2, 2
- Starch and sucrose metabolism: 2, 1
- Riboflavin metabolism: 2, 1
- Murein Biosynthesis: 2, 6
- Biotin metabolism: 2, 1
- Fatty acid activation: 2, 8
- D-Alanine metabolism: 2, 6
- Synthesis and degradation of ketone bodies: 2, 2
- Thiamine metabolism: 2, 2
- long-chain fatty acid activation: 2, 8
- Glycerolipid metabolism: 2, 4
- Nucleotide Salvage Pathway: 2, 2
- bis(guanylyl molybdenum cofactor) biosynthesis: 2, 2
- Fatty Acid Metabolism: 2, 0
- Biosynthesis of siderophore group nonribosomal peptides: 1, 2
- Pentose and glucuronate interconversions: 1, 2
- Fatty Acid Degradation: 1, 1
- Selenoamino acid metabolism: 1, 2
- Peptidoglycan Metabolism: 1, 2
- Purine and Pyrimidine Biosynthesis: 1, 2
- Benzoate degradation: 1, 2
- rubber biosynthesis: 1, 2
- Glutathione metabolism: 1, 2
- Transport, Vacuolar: 1, 2
- Sulfur metabolism: 1, 1
- Selenocompound metabolism: 1, 1
- Alternate Carbon Metabolism: 1, 2
- Nucleotide Metabolism: 1, 2
- Aminobenzoate degradation: 1, 2
- 9-decynoate biosynthesis: 1, 4
- Fructose and mannose metabolism: 1, 2
- S-methyl-5'-thioadenosine degradation III: 1, 1
- superpathway of branched chain amino acid biosynthesis: 1, 4
- ATP biosynthesis: 1, 14
- guanylyl molybdenum cofactor biosynthesis: 1, 2
- methylerythritol phosphate pathway I: 1, 2
- thioredoxin pathway: 1, 4
- thiazole biosynthesis I (facultative anaerobic bacteria): 1, 2
- thiazole component of thiamine diphosphate biosynthesis I: 1, 6
- Transport, Mitochondrial: 1, 0
- Tryptophan metabolism: 1, 0
- aminopropanol phosphate biosynthesis II: 1, 0
- Transport, Peroxisomal: 1, 0
- L-lysine degradation VII: 1, 0
- Transport, Nuclear: 1, 0
- superpathway of (Kdo)2-lipid A biosynthesis: 1, 0
- L-lysine biosynthesis I: 1, 0
- Teichoic acid biosynthesis: 1, 0
- Oxidative Phosphorylation: 1, 0

Biomass reaction GramNegativeBiomass: 0.0121667 DNA + 0.544167 Protein + 0.191167 mRNA + 0.00160004 CoA + 0.00160004 ACP + 0.00160004 NAD + 0.00160004 NADP + 0.00160004 K+ + 0.00160004 Mg + 0.00160004 fe3 + 0.00160004 Ca2+ + 0.00160004 Cl- + 0.00160004 Co2+ + 0.00160004 Cu2+ + 0.00160004 FAD + 0.00160004 Fe2+ + 0.00160004 Mn2+ + 0.00160004 Sulfate + 0.00160004 Zn2+ + 0.00160004 Pyridoxal phosphate + 0.00160004 Riboflavin + 0.00160004 S-Adenosyl-L-methionine + 0.00160004 10-Formyltetrahydrofolate + 0.00160004 Tetrahydrofolate + 0.00160004 5-Methyltetrahydrofolate + 0.00160004 GSH + 0.00160004 Heme + 0.00160004 Siroheme + 0.00160004 Spermidine + 0.00160004 Putrescine + 0.00160004 TPP + 0.00160004 Ubiquinone-8 + 0.00160004 2-Demethylmenaquinone 8 + 0.00160004 Menaquinone 8 + 0.00160004 Calomide + 0.0248035 Stearoylcardiolipin (B. subtilis) + 0.0248035 Phosphatidylglycerol dioctadecanoyl + 0.0248035 phosphatidylethanolamine dioctadecanoyl + 0.0320793 Lauroyl-KDO2-lipid IV(A) + 0.0320793 Bactoprenyl diphosphate + 0.0320793 Peptidoglycan polymer (n subunits) + 40 ATP + 40 H2O => 0.00160004 apo-ACP + 39.9984 Phosphate + 0.00160004 Dimethylbenzimidazole + 0.00160004 Cobinamide + 0.0320793 Peptidoglycan polymer (n-1 subunits) + 40 ADP + 40 H+ + Biomass